Urea cycle in Enterococcus faecalis T9
Subsystem of AGORA2 Enterococcus faecalis T9, a genome-scale metabolic model of Enterococcus faecalis T9, version 2.01. It holds 4 reactions and 2 genes.

reaction | equation | compartment | EC | gene rule | PMID
L-Glutamate 5-Semialdehyde Dehydratase (Spontaneous) | L-Glutamate 5-semialdehyde => 1-Pyrroline-5-carboxylate + Water + proton | cytosol | - | - | -
ornithine carbamoyltransferase | Carbamoyl phosphate + Ornithine <=> L-citrulline + proton + hydrogenphosphate | cytosol | 2.1.3.3 | 1169294.3.143_21.peg or 1169294.3.2196_21.peg | -
Ornithine Decarboxylase | proton + Ornithine => Carbon dioxide + Putrescine | cytosol | 4.1.1.17 | - | -
Spermidine Synthase | S-Adenosylmethioninamine + Putrescine => 5-Methylthioadenosine + proton + Spermidine | cytosol | 2.5.1.16 | - | -